One subsystem of HOT1A3_2OrMore_nogap_model_SEED_model (wosnat/HOT1A3-model), a genome-scale metabolic model of an organism or community that the file does not name: 6 reactions and 5 genes.
The model file names no subsystems; reactions are grouped by the subsystem or pathway that their identifiers have in BiGG, VMH, KEGG or MetaCyc, so a group may be only a fragment of its pathway.

1. 3-oxo-glutaryl-[acp] methyl ester reductase, EC 1.1.1.100
   NADPH + H+ + 3-Ketoglutaryl-ACP-methyl-ester <=> NADP + 3-Hydroxyglutaryl-ACP-methyl-ester  (cytosol_0)
   Genes: ACZ81_RS08565

2. RXN-11477, EC 4.2.1.59
   3-Hydroxyglutaryl-ACP-methyl-ester => H2O + Enoylglutaryl-ACP-methyl-esters  (cytosol_0)
   Genes: ACZ81_RS10285 or ACZ81_RS04880

3. biotin synthase, EC 2.8.1.6
   2 S-Adenosyl-L-methionine + L-Cysteine + Dethiobiotin => L-Alanine + 2 L-Methionine + BIOT + 2 5'-Deoxyadenosine  (cytosol_0)
   Genes: ACZ81_RS06665

4. RXN-11479, EC 2.3.1.41
   Malonyl-acyl-carrierprotein- + Glutaryl-ACP-methyl-esters => CO2 + ACP + 3-Ketopimeloyl-ACP-methyl-esters  (cytosol_0)
   Genes: ACZ81_RS12335

5. 3-oxo-pimeloyl-[acp] methyl ester reductase, EC 1.1.1.100
   NADPH + H+ + 3-Ketopimeloyl-ACP-methyl-esters <=> NADP + 3-hydroxypimeloyl-ACP-methyl-esters  (cytosol_0)
   Genes: ACZ81_RS08565

6. RXN-11481, EC 4.2.1.59
   3-hydroxypimeloyl-ACP-methyl-esters => H2O + Enoylpimeloyl-ACP-methyl-esters  (cytosol_0)
   Genes: ACZ81_RS10285 or ACZ81_RS04880

Genes: ACZ81_RS08565, ACZ81_RS10285, ACZ81_RS04880, ACZ81_RS06665, ACZ81_RS12335

Subsystem: biotin biosynthesis I